# Degradation of aromatic compounds - Pseudodesulfovibrio nedwellii
KEGG pathway pnw01220
Organism: Pseudodesulfovibrio nedwellii (Prokaryotes > Bacteria > Thermodesulfobacteriota > Pseudodesulfovibrio)
Derived from the reference map by orthology, which does not show that the pathway is active here.
Class: Pathway map

Reactions:
- 2-Hydroxymuconate <=> gamma-Oxalocrotonate (R03966, EC 5.3.2.6). Catalysed by 4-oxalocrotonate tautomerase: SYK_20190, SYK_31370.
- 2-Hydroxy-5-methyl-cis,cis-muconate <=> 2-Oxo-5-methyl-cis-muconate (R05389, EC 5.3.2.6). Catalysed by 4-oxalocrotonate tautomerase: SYK_20190, SYK_31370.
- Phenol => 4-Hydroxybenzoate. 4-Hydroxybenzoate <=> Phenol + CO2 (R01238, EC 4.1.1.61). Catalysed by flavin prenyltransferase: ubiX_1 (SYK_10700), ubiX_2 (SYK_15380).
- 6-Hydroxyhexanoic acid => Adipate semialdehyde. 6-Hydroxyhexanoic acid + NADP+ <=> Adipate semialdehyde + NADPH + H+ (R05231, EC 1.1.1.2). Catalysed by alcohol dehydrogenase (NADP+): SYK_15770.
